One carbon pool by folate in an organism or community that the file does not name
Subsystem of Tepidimicrobiaceae_MAG_01__testmultiplegenomes_RAST_fbamodel_SEED_model (TheMEMOLab/SalmonMicrobialGenomeAtlas_SMGA), a genome-scale metabolic model of an organism or community that the file does not name. It holds 9 reactions and 7 genes.
The model file names no subsystems; reactions are grouped by the subsystem or pathway that their identifiers have in BiGG, VMH, KEGG or MetaCyc, so a group may be only a fragment of its pathway.

1. 5-methyltetrahydrofolate:NADP+ oxidoreductase, EC 1.5.1.20
   NADP + 5-Methyltetrahydrofolate ⇌ NADPH + H+ + 5-10-Methylenetetrahydrofolate  (cytosol_0)
   Genes: Tepidimicrobiaceae_MAG_01__testmultiplegenomes.RAST.CDS.697

2. 5,10-methylenetetrahydrofolate:NADP+ oxidoreductase, EC 1.5.1.5
   NADP + 5-10-Methylenetetrahydrofolate ⇌ NADPH + 5-10-Methenyltetrahydrofolate  (cytosol_0)
   Genes: Tepidimicrobiaceae_MAG_01__testmultiplegenomes.RAST.CDS.123

3. 5,10-Methenyltetrahydrofolate 5-hydrolase(decyclizing), EC 3.5.4.9
   H2O + 5-10-Methenyltetrahydrofolate ⇌ H+ + 10-Formyltetrahydrofolate  (cytosol_0)
   Genes: Tepidimicrobiaceae_MAG_01__testmultiplegenomes.RAST.CDS.123

4. 5-Formiminotetrahydrofolate ammonia-lyase (cyclizing), EC 4.3.1.4
   NH3 + 5-10-Methenyltetrahydrofolate → 2 H+ + 5-Formiminotetrahydrofolate  (cytosol_0)
   Genes: Tepidimicrobiaceae_MAG_01__testmultiplegenomes.RAST.CDS.77

5. rxn03005, EC 2.1.2.2
   2 H+ + Tetrahydrofolate + N-Formyl-GAR ⇌ H2O + 5-10-Methenyltetrahydrofolate + GAR  (cytosol_0)
   Genes: Tepidimicrobiaceae_MAG_01__testmultiplegenomes.RAST.CDS.338

6. S Aminomethyldihydrolipoylprotein 6S tetrahydrofolate aminomethyltransferase ammonia forming, EC 2.1.2.10
   H2O + 5-10-Methenyltetrahydrofolate ⇌ H+ + 5-Formyltetrahydrofolate  (cytosol_0)
   Genes: Tepidimicrobiaceae_MAG_01__testmultiplegenomes.RAST.CDS.1705

7. 5-Formyltetrahydrofolate cyclo-ligase (ADP-forming), EC 6.3.3.2
   ATP + 5-Formyltetrahydrofolate → ADP + Phosphate + 5-10-Methenyltetrahydrofolate  (cytosol_0)
   Genes: Tepidimicrobiaceae_MAG_01__testmultiplegenomes.RAST.CDS.729

8. 5,6,7,8-Tetrahydrofolate:NAD+ oxidoreductase, EC 1.5.1.3
   2 NADH + Folate + 2 H+ → Tetrahydrofolate + 2 NAD  (cytosol_0)
   Genes: unknown gene

9. Formate:tetrahydrofolate ligase (ADP-forming), EC 6.3.4.3
   ATP + Formate + Tetrahydrofolate → ADP + Phosphate + 10-Formyltetrahydrofolate  (cytosol_0)
   Genes: Tepidimicrobiaceae_MAG_01__testmultiplegenomes.RAST.CDS.923

Genes: Tepidimicrobiaceae_MAG_01__testmultiplegenomes.RAST.CDS.697, Tepidimicrobiaceae_MAG_01__testmultiplegenomes.RAST.CDS.123, Tepidimicrobiaceae_MAG_01__testmultiplegenomes.RAST.CDS.77, Tepidimicrobiaceae_MAG_01__testmultiplegenomes.RAST.CDS.729, Tepidimicrobiaceae_MAG_01__testmultiplegenomes.RAST.CDS.923, Tepidimicrobiaceae_MAG_01__testmultiplegenomes.RAST.CDS.338, Tepidimicrobiaceae_MAG_01__testmultiplegenomes.RAST.CDS.1705